# Biosynthesis of secondary metabolites - Yamadazyma tenuis (part 3 of 3)
KEGG pathway cten01110
Organism: Yamadazyma tenuis (Eukaryotes > Fungi > Ascomycetes > Pichiomycetes)
The steps and any description are KEGG's general ones. This genome's genes are matched to them by orthology.

Further reactions:
* 3,4-Dihydroxy-5-polyprenylbenzoate <=> 3-Methoxy-4-hydroxy-5-polyprenylbenzoate. 3,4-Dihydroxy-5-polyprenylbenzoate + S-Adenosyl-L-methionine <=> 3-Methoxy-4-hydroxy-5-polyprenylbenzoate + S-Adenosyl-L-homocysteine (R08771, EC 2.1.1.114). Catalysed by polyprenyldihydroxybenzoate methyltransferase / 3-demethylubiquinol 3-O-methyltransferase: COQ3 (18249542).
* 3-Methoxy-4-hydroxy-5-polyprenylbenzoate <=> 2-Polyprenyl-6-methoxyphenol. 3-Methoxy-4-hydroxy-5-polyprenylbenzoate <=> 2-Polyprenyl-6-methoxyphenol + CO2 (R08772, EC 4.1.1.130). Catalysed by 4-hydroxy-3-methoxy-5-polyprenylbenzoate decarboxylase: COQ4 (18246518).
* 2-Polyprenyl-6-methoxyphenol <=> 2-Polyprenyl-6-methoxy-1,4-benzoquinone. 2-Polyprenyl-6-methoxyphenol + Oxygen <=> 2-Polyprenyl-6-methoxy-1,4-benzoquinone + H2O (R08773, EC 1.14.13.-). Catalysed by 4-hydroxy-3-polyprenylbenzoate 5-hydroxylase / 2-methoxy-6-polyprenylphenol 4-hydroxylase: COQ6.
* 2-Polyprenyl-6-methoxy-1,4-benzoquinone <=> 2-Polyprenyl-3-methyl-6-methoxy-1,4-benzoquinone. 2-Polyprenyl-6-methoxy-1,4-benzoquinone + S-Adenosyl-L-methionine <=> 2-Polyprenyl-3-methyl-6-methoxy-1,4-benzoquinone + S-Adenosyl-L-homocysteine (R08774). Catalysed by 2-methoxy-6-polyprenyl-1,4-benzoquinol methylase: COQ5.
* 2-Polyprenyl-3-methyl-5-hydroxy-6-methoxy-1,4-benzoquinone <=> Ubiquinone. 2-Polyprenyl-3-methyl-5-hydroxy-6-methoxy-1,4-benzoquinone + S-Adenosyl-L-methionine <=> Ubiquinone + S-Adenosyl-L-homocysteine (R08781, EC 2.1.1.64). Catalysed by polyprenyldihydroxybenzoate methyltransferase / 3-demethylubiquinol 3-O-methyltransferase: COQ3.
* 2-Polyprenyl-3-methyl-6-methoxy-1,4-benzoquinone <=> 2-Polyprenyl-3-methyl-5-hydroxy-6-methoxy-1,4-benzoquinone. 2-Polyprenyl-3-methyl-6-methoxy-1,4-benzoquinone + NADH + Oxygen <=> 2-Polyprenyl-3-methyl-5-hydroxy-6-methoxy-1,4-benzoquinone + NAD+ + H2O (R13408, EC 1.14.13.253). Catalysed by 3-demethoxyubiquinone 3-hydroxylase (NADH): NUF2 (18249471).
* D-Fructose 6-phosphate <=> D-Fructose 1,6-bisphosphate. ATP + D-Fructose 6-phosphate <=> ADP + D-Fructose 1,6-bisphosphate (R00756, EC 2.7.1.11). Catalysed by 6-phosphofructokinase 1: PFK2 (18249368).
* D-Fructose 1,6-bisphosphate <=> Glycerone phosphate + D-Glyceraldehyde 3-phosphate (R01068, EC 4.1.2.13). Catalysed by fructose-bisphosphate aldolase, class II: FBA1 (18248206).
* D-Glyceraldehyde 3-phosphate <=> Glycerone phosphate (R01015, EC 5.3.1.1). Catalysed by triosephosphate isomerase (TIM): TPI1 (18248504).
* D-Glyceraldehyde 3-phosphate <=> 3-Phospho-D-glyceroyl phosphate. D-Glyceraldehyde 3-phosphate + Orthophosphate + NAD+ <=> 3-Phospho-D-glyceroyl phosphate + NADH + H+ (R01061, EC 1.2.1.12). Catalysed by glyceraldehyde 3-phosphate dehydrogenase (phosphorylating): TDH3 (18245802), TDH1_1 (18246563).
* D-Glyceraldehyde 3-phosphate + D-Fructose 6-phosphate <=> D-Erythrose 4-phosphate + D-Xylulose 5-phosphate. D-Fructose 6-phosphate + D-Glyceraldehyde 3-phosphate <=> D-Erythrose 4-phosphate + D-Xylulose 5-phosphate (R01067, EC 2.2.1.1). Catalysed by transketolase: TKL1_1 (18249583), TKL1 (18250613).
* D-Glyceraldehyde 3-phosphate + Sedoheptulose 7-phosphate <=> D-Xylulose 5-phosphate + D-Ribose 5-phosphate. Sedoheptulose 7-phosphate + D-Glyceraldehyde 3-phosphate <=> D-Ribose 5-phosphate + D-Xylulose 5-phosphate (R01641, EC 2.2.1.1). Catalysed by transketolase: TKL1_1, TKL1.
* D-Ribose 5-phosphate <=> 5-Phospho-alpha-D-ribose 1-diphosphate. ATP + D-Ribose 5-phosphate <=> AMP + 5-Phospho-alpha-D-ribose 1-diphosphate (R01049, EC 2.7.6.1). Catalysed by ribose-phosphate pyrophosphokinase: PRS4 (18246271), PRS1 (18246376), PRS1_2 (18247469), PRS5 (18247773).
* D-Ribose 5-phosphate <=> D-Ribulose 5-phosphate (R01056, EC 5.3.1.6). Catalysed by ribose 5-phosphate isomerase A: RKI1 (18245900); ribose 5-phosphate isomerase B: PSN45_004204 (18247109).
* D-Glyceraldehyde 3-phosphate + Sedoheptulose 7-phosphate <=> D-Erythrose 4-phosphate + D-Fructose 6-phosphate. Sedoheptulose 7-phosphate + D-Glyceraldehyde 3-phosphate <=> D-Erythrose 4-phosphate + D-Fructose 6-phosphate (R08575, EC 2.2.1.2). Catalysed by transaldolase: TAL1 (18247505).
* D-Fructose 6-phosphate <=> D-Fructose 1,6-bisphosphate. D-Fructose 1,6-bisphosphate + H2O <=> D-Fructose 6-phosphate + Orthophosphate (R00762, EC 3.1.3.11). Catalysed by fructose-1,6-bisphosphatase I: FBP1 (18249755).
* L-2-Aminoadipate <=> 2-Oxoadipate. L-2-Aminoadipate + 2-Oxoglutarate <=> 2-Oxoadipate + L-Glutamate (R01939, EC 2.6.1.39). Catalysed by aromatic amino acid aminotransferase I / 2-aminoadipate transaminase: ARO8.
* 2-Oxoadipate <=> Glutaryl-CoA. 2-Oxoadipate + CoA + NAD+ <=> Glutaryl-CoA + CO2 + NADH + H+ (R01933, EC 1.2.1.-). Catalysed by dihydrolipoyl dehydrogenase: LPD1; 2-oxoglutarate dehydrogenase E2 component (dihydrolipoamide succinyltransferase): KGD2.
* L-2-Aminoadipate <=> L-2-Aminoadipate adenylate. L-2-Aminoadipate + ATP <=> L-2-Aminoadipate adenylate + Diphosphate (R03098, EC 1.2.1.95). Catalysed by L-2-aminoadipate reductase: LYS2 (18249543).
* L-2-Aminoadipate adenylate <=> alpha-Aminoadipoyl-S-acyl enzyme. L-2-Aminoadipate adenylate + Holo-Lys2 <=> alpha-Aminoadipoyl-S-acyl enzyme + AMP (R04863, EC 1.2.1.95). Catalysed by L-2-aminoadipate reductase: LYS2.
* alpha-Aminoadipoyl-S-acyl enzyme <=> L-2-Aminoadipate 6-semialdehyde. alpha-Aminoadipoyl-S-acyl enzyme + NADPH + H+ <=> L-2-Aminoadipate 6-semialdehyde + Holo-Lys2 + NADP+ (R04390, EC 1.2.1.95). Catalysed by L-2-aminoadipate reductase: LYS2.
* N6-(L-1,3-Dicarboxypropyl)-L-lysine <=> L-Lysine. N6-(L-1,3-Dicarboxypropyl)-L-lysine + NAD+ + H2O <=> L-Lysine + 2-Oxoglutarate + NADH + H+ (R00715, EC 1.5.1.7). Catalysed by saccharopine dehydrogenase (NAD+, L-lysine forming): LYS1 (18246997), LYS1_1 (18248054).
* L-2-Aminoadipate 6-semialdehyde <=> N6-(L-1,3-Dicarboxypropyl)-L-lysine. N6-(L-1,3-Dicarboxypropyl)-L-lysine + NADP+ + H2O <=> L-Glutamate + L-2-Aminoadipate 6-semialdehyde + NADPH + H+ (R02315, EC 1.5.1.10). Catalysed by saccharopine dehydrogenase (NADP+, L-glutamate forming): LYS9 (18248562).
* Cephalosporin C <=> (7R)-7-(5-Carboxy-5-oxopentanoyl)aminocephalosporinate. Cephalosporin C + H2O + Oxygen <=> (7R)-7-(5-Carboxy-5-oxopentanoyl)aminocephalosporinate + Ammonia + Hydrogen peroxide (R07400, EC 1.4.3.3). Catalysed by D-amino-acid oxidase: IFG3 (18248977), PSN45_003643 (18248986), PSN45_003652 (90982105).
* S-Adenosyl-L-methionine <=> S-Adenosylmethioninamine. S-Adenosyl-L-methionine + H+ <=> S-Adenosylmethioninamine + CO2 (R00178, EC 4.1.1.50). Catalysed by S-adenosylmethionine decarboxylase: SPE2 (18248073).
* L-Arginine <=> Urea + L-Ornithine. L-Arginine + H2O <=> L-Ornithine + Urea (R00551, EC 3.5.3.1). Catalysed by arginase: CAR1 (18248530).
* Urea <=> Urea-1-carboxylate. ATP + Urea + HCO3- <=> ADP + Orthophosphate + Urea-1-carboxylate (R00774, EC 6.3.4.6). Catalysed by urea/guanidine carboxylase: PSN45_004114 (18248852); urea carboxylase / allophanate hydrolase: DUR1,2 (18250437).
* Urea-1-carboxylate <=> CO2. Urea-1-carboxylate + H2O <=> 2 CO2 + 2 Ammonia (R00005, EC 3.5.1.54). Catalysed by urea carboxylase / allophanate hydrolase: DUR1,2.
* Prephenate <=> 3-(4-Hydroxyphenyl)pyruvate. Prephenate + NADP+ <=> 3-(4-Hydroxyphenyl)pyruvate + CO2 + NADPH + H+ (R01730, EC 1.3.1.13). Catalysed by prephenate dehydrogenase (NADP+): TYR1 (18247562).
* Isocitrate <=> 2-Oxoglutarate. Isocitrate + NAD+ <=> 2-Oxoglutarate + CO2 + NADH + H+ (R00709, EC 1.1.1.41). Catalysed by isocitrate dehydrogenase (NAD+): IDH1 (18245803), IDH2 (18246725).
* Isocitrate <=> Oxalosuccinate. Isocitrate + NADP+ <=> Oxalosuccinate + NADPH + H+ (R01899, EC 1.1.1.42). Catalysed by isocitrate dehydrogenase: IDP1 (18247306), IDP2 (18247786).
* Oxalosuccinate <=> 2-Oxoglutarate. Oxalosuccinate <=> 2-Oxoglutarate + CO2 (R00268, EC 1.1.1.42). Catalysed by isocitrate dehydrogenase: IDP1, IDP2.
* (S)-Malate <=> Fumarate. (S)-Malate <=> Fumarate + H2O (R01082, EC 4.2.1.2). Catalysed by fumarate hydratase, class II: FUM12 (18248158).
* D-Glucose 1-phosphate <=> alpha-D-Glucose 6-phosphate (R00959, EC 5.4.2.2). Catalysed by phosphoglucomutase: PSN45_005181 (18248810).
* alpha-D-Glucose 6-phosphate <=> beta-D-Glucose 6-phosphate (R02739, EC 5.1.3.15, 5.3.1.9). Catalysed by glucose-6-phosphate 1-epimerase: PSN45_004256 (18247572); glucose-6-phosphate isomerase: PGI1 (18249122).
* beta-D-Glucose 6-phosphate <=> D-Glucono-1,5-lactone 6-phosphate. beta-D-Glucose 6-phosphate + NADP+ <=> D-Glucono-1,5-lactone 6-phosphate + NADPH + H+ (R02736, EC 1.1.1.363, 1.1.1.49). Catalysed by glucose-6-phosphate 1-dehydrogenase: ZWF1 (18247769).
* D-Glucono-1,5-lactone 6-phosphate <=> 6-Phospho-D-gluconate. D-Glucono-1,5-lactone 6-phosphate + H2O <=> 6-Phospho-D-gluconate (R02035, EC 3.1.1.31). Catalysed by 6-phosphogluconolactonase: PSN45_003521 (18246581).
* 6-Phospho-D-gluconate <=> D-Ribulose 5-phosphate. 6-Phospho-D-gluconate + NADP+ <=> D-Ribulose 5-phosphate + CO2 + NADPH + H+ (R01528, EC 1.1.1.44). Catalysed by 6-phosphogluconate dehydrogenase: GND1 (18250440).
* 6-Phospho-D-gluconate <=> D-Ribulose 5-phosphate. 6-Phospho-D-gluconate + NAD+ <=> D-Ribulose 5-phosphate + CO2 + NADH + H+ (R10221, EC 1.1.1.343). Catalysed by 6-phosphogluconate dehydrogenase: GND1.
* beta-D-Glucose 6-phosphate <=> D-Glucono-1,5-lactone 6-phosphate. beta-D-Glucose 6-phosphate + NAD+ <=> D-Glucono-1,5-lactone 6-phosphate + NADH + H+ (R10907, EC 1.1.1.363). Catalysed by glucose-6-phosphate 1-dehydrogenase: ZWF1.
* alpha-D-Glucose 6-phosphate <=> beta-D-Fructose 6-phosphate (R02740, EC 5.3.1.9). Catalysed by glucose-6-phosphate isomerase: PGI1.
* alpha-D-Glucose 6-phosphate <=> D-Fructose 6-phosphate (R13199, EC 5.3.1.9). Catalysed by glucose-6-phosphate isomerase: PGI1.
* D-Glucose 1-phosphate <=> D-Glucose 6-phosphate (R08639, EC 5.4.2.2). Catalysed by phosphoglucomutase: PSN45_005181.
* D-Glucose 6-phosphate <=> D-Glucose. ATP + D-Glucose <=> ADP + D-Glucose 6-phosphate (R00299, EC 2.7.1.1). Catalysed by hexokinase: HXK2 (18246540), GLK1 (18246667), HXK1 (18250686).
* D-Gluconic acid <=> 6-Phospho-D-gluconate. ATP + D-Gluconic acid <=> ADP + 6-Phospho-D-gluconate (R01737, EC 2.7.1.12). Catalysed by gluconokinase: PSN45_002583 (18246779).
* D-Glucose 6-phosphate <=> D-Fructose 6-phosphate (R00771, EC 5.3.1.9). Catalysed by glucose-6-phosphate isomerase: PGI1.
* D-Glucose 6-phosphate <=> 1D-myo-Inositol 3-phosphate (R07324, EC 5.5.1.4). Catalysed by myo-inositol-1-phosphate synthase: INO1 (18246480).
* Starch <=> D-Glucose 1-phosphate. Starch + Orthophosphate <=> Amylose + D-Glucose 1-phosphate (R02111, EC 2.4.1.1). Catalysed by glycogen phosphorylase: GPH1 (18245579); glycogen debranching enzyme: GDB1 (18246101).
* alpha,alpha-Trehalose <=> D-Glucose. alpha,alpha-Trehalose + H2O <=> 2 D-Glucose (R00010, EC 3.2.1.28). Catalysed by alpha,alpha-trehalase: NTH1 (18249621); alpha,alpha-trehalase: ATC1 (18249445).
* L-Homoserine <=> O-Succinyl-L-homoserine. Succinyl-CoA + L-Homoserine <=> CoA + O-Succinyl-L-homoserine (R01777, EC 2.3.1.46). Catalysed by homoserine O-acetyltransferase/O-succinyltransferase: MET2 (18246851).
* O-Succinyl-L-homoserine <=> Succinate + L-Cystathionine. O-Succinyl-L-homoserine + L-Cysteine <=> L-Cystathionine + Succinate (R03260, EC 2.5.1.48). Catalysed by cystathionine gamma-synthase: STR2 (18248643).
* Succinate <=> Succinyl-CoA. GTP + Succinate + CoA <=> GDP + Orthophosphate + Succinyl-CoA (R00432, EC 6.2.1.4). Catalysed by succinyl-CoA synthetase alpha subunit: LSC1 (18248024); succinyl-CoA synthetase beta subunit: LSC2 (18248036).
* Succinate <=> Succinyl-CoA. ITP + Succinate + CoA <=> IDP + Orthophosphate + Succinyl-CoA (R00727, EC 6.2.1.4). Catalysed by succinyl-CoA synthetase alpha subunit: LSC1; succinyl-CoA synthetase beta subunit: LSC2.
* Succinate <=> Fumarate. Quinone + Succinate <=> Hydroquinone + Fumarate (R02164, EC 1.3.5.1). Catalysed by succinate dehydrogenase (ubiquinone) flavoprotein subunit: SDH12 (18245569); succinate dehydrogenase (ubiquinone) iron-sulfur subunit: SDH2 (18246416); succinate dehydrogenase (ubiquinone) cytochrome b560 subunit: PSN45_001416 (18248474); succinate dehydrogenase (ubiquinone) membrane anchor subunit: SDH4 (18246521).
* L-Threonine <=> Glycine. L-Threonine <=> Glycine + Acetaldehyde (R00751, EC 4.1.2.48). Catalysed by threonine aldolase: GLY1 (18247447), GLY1_1 (18247602).
* L-Threonine <=> 2-Oxobutanoate. L-Threonine <=> 2-Oxobutanoate + Ammonia (R00996, EC 4.3.1.19). Catalysed by threonine dehydratase: ILV1; L-serine/L-threonine ammonia-lyase: CHA1.
* Fe-coproporphyrin III <=> Coproporphyrin III. Fe-coproporphyrin III + 2 H+ <=> Coproporphyrin III + Fe2+ (R11329, EC 4.99.1.9). Catalysed by protoporphyrin/coproporphyrin ferrochelatase: HEM15.
* Aminofructose 6-phosphate <=> Iminoerythrose 4-phosphate. Aminofructose 6-phosphate + D-Ribose 5-phosphate <=> Iminoerythrose 4-phosphate + Sedoheptulose 7-phosphate (R06590, EC 2.2.1.1). Catalysed by transketolase: TKL1_1, TKL1.
* Cadaverine <=> 5-Aminopentanal. Cadaverine + H2O + Oxygen <=> 5-Aminopentanal + Ammonia + Hydrogen peroxide (R06740, EC 1.4.3.21). Catalysed by primary-amine oxidase: AMO1, AMO2.
* AMP <=> ADP. ADP + H2O <=> AMP + Orthophosphate (R00122, EC 3.6.1.5). Catalysed by Golgi apyrase: PSN45_001526, YND1.
* AMP <=> ADP. ATP + AMP <=> 2 ADP (R00127, EC 2.7.4.3). Catalysed by adenylate kinase: ADK1 (18246662); adenylate kinase: HBR1 (18250397).
* AMP <=> IMP. AMP + H2O <=> IMP + Ammonia (R00181, EC 3.5.4.6). Catalysed by AMP deaminase: AMD1 (18249576).
* IMP <=> 1-(5'-Phosphoribosyl)-5-formamido-4-imidazolecarboxamide. IMP + H2O <=> 1-(5'-Phosphoribosyl)-5-formamido-4-imidazolecarboxamide (R01127, EC 3.5.4.10). Catalysed by phosphoribosylaminoimidazolecarboxamide formyltransferase / IMP cyclohydrolase: ADE17 (18245829).
* IMP <=> Xanthosine 5'-phosphate. IMP + NAD+ + H2O <=> Xanthosine 5'-phosphate + NADH + H+ (R01130, EC 1.1.1.205). Catalysed by IMP dehydrogenase: IMH3 (18249407).
* Xanthosine 5'-phosphate <=> Xanthine. Xanthosine 5'-phosphate + Diphosphate <=> Xanthine + 5-Phospho-alpha-D-ribose 1-diphosphate (R02142, EC 2.4.2.8). Catalysed by hypoxanthine phosphoribosyltransferase: HPT1 (18246370).
* Xanthosine 5'-phosphate <=> Xanthosine. Xanthosine 5'-phosphate + H2O <=> Xanthosine + Orthophosphate (R02719, EC 3.1.3.5). Catalysed by 5'/3'-nucleotidase: PHO100 (18248315).
* Xanthosine <=> Xanthine. Xanthosine + Orthophosphate <=> Xanthine + alpha-D-Ribose 1-phosphate (R02297, EC 2.4.2.1). Catalysed by purine-nucleoside phosphorylase: PNP1 (18246708).
* L-Asparagine <=> L-Aspartate. L-Asparagine + H2O <=> L-Aspartate + Ammonia (R00485, EC 3.5.1.1). Catalysed by L-asparaginase: PSN45_002756 (90981973).
* Sulfate <=> Adenylyl sulfate. ATP + Sulfate <=> Diphosphate + Adenylyl sulfate (R00529, EC 2.7.7.4). Catalysed by sulfate adenylyltransferase: MET3 (18247845).
* L-Asparagine <=> L-Aspartate. ATP + L-Aspartate + L-Glutamine + H2O <=> AMP + Diphosphate + L-Asparagine + L-Glutamate (R00578, EC 6.3.5.4). Catalysed by asparagine synthase (glutamine-hydrolysing): ASN1 (18246262).
* Ethanol <=> Acetaldehyde. Ethanol + NADP+ <=> Acetaldehyde + NADPH + H+ (R00746, EC 1.1.1.2). Catalysed by alcohol dehydrogenase (NADP+): PSN45_000414 (18247758), ADH6_1 (18249266), PSN45_005212 (18249776), ADH6_2 (18250504).
* Ethanol <=> Acetaldehyde. Ethanol + NAD+ <=> Acetaldehyde + NADH + H+ (R00754, EC 1.1.1.1). Catalysed by S-(hydroxymethyl)glutathione dehydrogenase / alcohol dehydrogenase: FDH3 (18246724); alcohol dehydrogenase, propanol-preferring: ADH2 (18250614), PSN45_000840 (90981680).
* L-Leucine <=> 4-Methyl-2-oxopentanoate. L-Leucine + 2-Oxoglutarate <=> 4-Methyl-2-oxopentanoate + L-Glutamate (R01090, EC 2.6.1.42). Catalysed by branched-chain amino acid aminotransferase: BAT21.
* Butanoyl-CoA <=> Crotonoyl-CoA. Butanoyl-CoA + FAD <=> FADH2 + Crotonoyl-CoA (R01175, EC 1.3.3.6, 1.3.8.7). Catalysed by acyl-CoA oxidase: POX1-3, POX1_1; acyl-CoA dehydrogenase: PSN45_003552 (18246569).
* beta-D-Glucose <=> beta-D-Glucose 6-phosphate. ATP + beta-D-Glucose <=> ADP + beta-D-Glucose 6-phosphate (R01600, EC 2.7.1.1). Catalysed by hexokinase: HXK2, GLK1, HXK1.
* alpha-D-Glucose <=> alpha-D-Glucose 6-phosphate. ATP + alpha-D-Glucose <=> ADP + alpha-D-Glucose 6-phosphate (R01786, EC 2.7.1.1). Catalysed by hexokinase: HXK2, GLK1, HXK1.
* Homoisocitrate <=> 2-Oxoadipate. Homoisocitrate + NAD+ <=> 2-Oxoadipate + CO2 + NADH + H+ (R01934, EC 1.1.1.87). Catalysed by homoisocitrate dehydrogenase: LYS12 (18246588).
* 2-Hexaprenyl-3-methyl-5-hydroxy-6-methoxy-1,4-benzoquinone <=> Ubiquinone-6. 2-Hexaprenyl-3-methyl-5-hydroxy-6-methoxy-1,4-benzoquinone + S-Adenosyl-L-methionine <=> Ubiquinone-6 + S-Adenosyl-L-homocysteine (R02175, EC 2.1.1.64). Catalysed by polyprenyldihydroxybenzoate methyltransferase / 3-demethylubiquinol 3-O-methyltransferase: COQ3.
* Prunasin <=> Mandelonitrile. Prunasin + H2O <=> Mandelonitrile + D-Glucose (R02558, EC 3.2.1.21). Catalysed by beta-glucosidase: BGL1_2, BGL22, BGL1_1, BGL5.
* (R,R)-Butane-2,3-diol <=> (R)-Acetoin. (R,R)-Butane-2,3-diol + NAD+ <=> (R)-Acetoin + NADH + H+ (R02946, EC 1.1.1.4). Catalysed by (R,R)-butanediol dehydrogenase / meso-butanediol dehydrogenase / diacetyl reductase: IFE1 (18248283).
* Prunasin <=> Amygdalin. Prunasin + D-Glucose <=> Amygdalin + H2O (R02985, EC 3.2.1.21). Catalysed by beta-glucosidase: BGL1_2, BGL22, BGL1_1, BGL5.
* (S)-2-Methylbutanoyl-CoA <=> 2-Methylbut-2-enoyl-CoA. (S)-2-Methylbutanoyl-CoA + Acceptor <=> 2-Methylbut-2-enoyl-CoA + Reduced acceptor (R03172, EC 1.3.8.7). Catalysed by acyl-CoA dehydrogenase: PSN45_003552.
* 5-Phosphoribosylamine <=> 5'-Phosphoribosylglycinamide. ATP + 5-Phosphoribosylamine + Glycine <=> ADP + Orthophosphate + 5'-Phosphoribosylglycinamide (R04144, EC 6.3.4.13). Catalysed by phosphoribosylamine--glycine ligase / phosphoribosylformylglycinamidine cyclo-ligase: ADE5,7 (18248327).
* 5'-Phosphoribosylglycinamide <=> 5'-Phosphoribosyl-N-formylglycinamide. 10-Formyltetrahydrofolate + 5'-Phosphoribosylglycinamide <=> Tetrahydrofolate + 5'-Phosphoribosyl-N-formylglycinamide (R04325, EC 2.1.2.2). Catalysed by phosphoribosylglycinamide formyltransferase: ADE8 (18245488).
* 5'-Phosphoribosyl-N-formylglycinamide <=> 2-(Formamido)-N1-(5'-phosphoribosyl)acetamidine. ATP + 5'-Phosphoribosyl-N-formylglycinamide + L-Glutamine + H2O <=> ADP + Orthophosphate + 2-(Formamido)-N1-(5'-phosphoribosyl)acetamidine + L-Glutamate (R04463, EC 6.3.5.3). Catalysed by phosphoribosylformylglycinamidine synthase: ADE6 (18248962).
* 2-(Formamido)-N1-(5'-phosphoribosyl)acetamidine <=> Aminoimidazole ribotide. ATP + 2-(Formamido)-N1-(5'-phosphoribosyl)acetamidine <=> ADP + Orthophosphate + Aminoimidazole ribotide (R04208, EC 6.3.3.1). Catalysed by phosphoribosylamine--glycine ligase / phosphoribosylformylglycinamidine cyclo-ligase: ADE5,7.
* 1-(5-Phospho-D-ribosyl)-5-amino-4-imidazolecarboxylate <=> Aminoimidazole ribotide. 1-(5-Phospho-D-ribosyl)-5-amino-4-imidazolecarboxylate <=> Aminoimidazole ribotide + CO2 (R04209, EC 4.1.1.21). Catalysed by phosphoribosylaminoimidazole carboxylase: ADE2 (18247287).
* 1-(5-Phospho-D-ribosyl)-5-amino-4-imidazolecarboxylate <=> 1-(5'-Phosphoribosyl)-5-amino-4-(N-succinocarboxamide)-imidazole. ATP + 1-(5-Phospho-D-ribosyl)-5-amino-4-imidazolecarboxylate + L-Aspartate <=> ADP + Orthophosphate + 1-(5'-Phosphoribosyl)-5-amino-4-(N-succinocarboxamide)-imidazole (R04591, EC 6.3.2.6). Catalysed by phosphoribosylaminoimidazole-succinocarboxamide synthase: ADE1 (18247580).
* 1-(5'-Phosphoribosyl)-5-amino-4-(N-succinocarboxamide)-imidazole <=> 1-(5'-Phosphoribosyl)-5-amino-4-imidazolecarboxamide. 1-(5'-Phosphoribosyl)-5-amino-4-(N-succinocarboxamide)-imidazole <=> Fumarate + 1-(5'-Phosphoribosyl)-5-amino-4-imidazolecarboxamide (R04559, EC 4.3.2.2). Catalysed by adenylosuccinate lyase: ADE13 (18246970).
* 1-(5'-Phosphoribosyl)-5-amino-4-imidazolecarboxamide <=> 1-(5'-Phosphoribosyl)-5-formamido-4-imidazolecarboxamide. 10-Formyltetrahydrofolate + 1-(5'-Phosphoribosyl)-5-amino-4-imidazolecarboxamide <=> Tetrahydrofolate + 1-(5'-Phosphoribosyl)-5-formamido-4-imidazolecarboxamide (R04560, EC 2.1.2.3). Catalysed by phosphoribosylaminoimidazolecarboxamide formyltransferase / IMP cyclohydrolase: ADE17.
* Homoisocitrate <=> (Z)-But-1-ene-1,2,4-tricarboxylate. Homoisocitrate <=> (Z)-But-1-ene-1,2,4-tricarboxylate + H2O (R04371, EC 4.2.1.36). Catalysed by homoaconitate hydratase: LYS4 (18246180).
* Lathosterol <=> 7-Dehydrocholesterol. Lathosterol + 2 Ferrocytochrome b5 + Oxygen + 2 H+ <=> 7-Dehydrocholesterol + 2 Ferricytochrome b5 + 2 H2O (R07215, EC 1.14.19.20). Catalysed by Delta7-sterol 5-desaturase: ERG3.
* meso-2,3-Butanediol <=> (S)-Acetoin. meso-2,3-Butanediol + NAD+ <=> (S)-Acetoin + NADH + H+ (R10504, EC 1.1.1.-). Catalysed by (R,R)-butanediol dehydrogenase / meso-butanediol dehydrogenase / diacetyl reductase: IFE1.
* Very-long-chain (3R)-3-hydroxyacyl-CoA <=> Very-long-chain 3-oxoacyl-CoA. Very-long-chain (3R)-3-hydroxyacyl-CoA + NADP+ <=> Very-long-chain 3-oxoacyl-CoA + NADPH + H+ (R10826, EC 1.1.1.330). Catalysed by 17beta-estradiol 17-dehydrogenase / very-long-chain 3-oxoacyl-CoA reductase: PSN45_002806 (18246456).
* Very-long-chain (3R)-3-hydroxyacyl-CoA <=> Very-long-chain trans-2,3-dehydroacyl-CoA. Very-long-chain (3R)-3-hydroxyacyl-CoA <=> Very-long-chain trans-2,3-dehydroacyl-CoA + H2O (R10827, EC 4.2.1.134). Catalysed by very-long-chain (3R)-3-hydroxyacyl-CoA dehydratase: PSN45_004843 (18246886), PSN45_004841 (18248751).
* Very-long-chain trans-2,3-dehydroacyl-CoA <=> Very-long-chain acyl-CoA. Very-long-chain acyl-CoA + NADP+ <=> Very-long-chain trans-2,3-dehydroacyl-CoA + NADPH + H+ (R10828, EC 1.3.1.93). Catalysed by very-long-chain enoyl-CoA reductase: TSC13 (18246032).
* UDP-glucose <=> D-Glucose 1-phosphate. UTP + D-Glucose 1-phosphate <=> Diphosphate + UDP-glucose (R00289, EC 2.7.7.9). Catalysed by UTP--glucose-1-phosphate uridylyltransferase: UGP1 (18246082).
* UDP-glucose <=> Amylose. UDP-glucose + Amylose <=> UDP + Amylose (R00292, EC 2.4.1.11). Catalysed by glycogen synthase: GSY1 (18249541); glycogenin: GLG1 (18247323).
* D-Fructose <=> D-Fructose 6-phosphate. ATP + D-Fructose <=> ADP + D-Fructose 6-phosphate (R00760, EC 2.7.1.1). Catalysed by hexokinase: HXK2, GLK1, HXK1.
* Sucrose <=> D-Fructose. Sucrose + H2O <=> D-Fructose + D-Glucose (R00801, EC 3.2.1.20). Catalysed by alpha-glucosidase: MAL2 (18246022).
* UDP-glucose <=> alpha,alpha'-Trehalose 6-phosphate. UDP-glucose + alpha-D-Glucose 6-phosphate <=> UDP + alpha,alpha'-Trehalose 6-phosphate (R02737, EC 2.4.1.15). Catalysed by trehalose 6-phosphate synthase: TPS1 (18247747).
* Episterol + 2 Ferrocytochrome b5 + Oxygen + 2 H+ <=> 5,7,24(28)-Ergostatrienol + 2 Ferricytochrome b5 + 2 H2O (R07505). Catalysed by Delta7-sterol 5-desaturase: ERG3.
* Enzyme N6-(dihydrolipoyl)lysine + NAD+ <=> Enzyme N6-(lipoyl)lysine + NADH + H+ (R07618, EC 1.8.1.4). Catalysed by dihydrolipoyl dehydrogenase: LPD1.

Other genes on the map:
* PDC12 (18250781): Pyruvate decarboxylase 1 [K01568; EC 4.1.1.1]
* PSN45_000998 (18247992): L-cysteine desulfhydrase-like protein [K20247; EC 4.4.1.36]
* TPS3 (18250055): trehalose 6-phosphate synthase complex regulatory subunit [K22337]

Modules complete in this genome:
* Valine/isoleucine biosynthesis, pyruvate => valine / 2-oxobutanoate => isoleucine (M00019)
* Tryptophan biosynthesis, chorismate => tryptophan (M00023)
* Histidine biosynthesis, PRPP => histidine (M00026)
* Glyoxylate cycle (M00012)
* Leucine biosynthesis, 2-oxoisovalerate => 2-oxoisocaproate (M00432)

Related pathways:
* Glycolysis / Gluconeogenesis; Citrate cycle (TCA cycle); Pentose phosphate pathway; Ascorbate and aldarate metabolism; Steroid biosynthesis; Ubiquinone and other terpenoid-quinone biosynthesis; Arginine biosynthesis; Purine metabolism; Alanine, aspartate and glutamate metabolism; Glycine, serine and threonine metabolism; Monobactam biosynthesis; Cysteine and methionine metabolism; Valine, leucine and isoleucine degradation; Valine, leucine and isoleucine biosynthesis; Lysine biosynthesis; Carbapenem biosynthesis; Histidine metabolism; Tryptophan metabolism; Phenylalanine, tyrosine and tryptophan biosynthesis; Phosphonate and phosphinate metabolism; Cyanoamino acid metabolism; Starch and sucrose metabolism; Glycerophospholipid metabolism; alpha-Linolenic acid metabolism; Glyoxylate and dicarboxylate metabolism; Butanoate metabolism; Riboflavin metabolism; Pantothenate and CoA biosynthesis; Porphyrin metabolism; Terpenoid backbone biosynthesis; Sesquiterpenoid and triterpenoid biosynthesis; Biosynthesis of various plant secondary metabolites
